2702.527 (emmamglass/bacterialvaginosis_interactions), a genome-scale metabolic model of Gardnerella vaginalis: subsystems with one or two reactions
The model file names no subsystems; reactions are grouped by the subsystem or pathway that their identifiers have in BiGG, VMH, KEGG or MetaCyc, so a group may be only a fragment of its pathway.
Identifiers like sper:EW093_07135 are KEGG genes, often of other species, which seem to stand in for this genome's matching genes.

1. Palmitoyl-Coa Deacylase, EC 3.1.2.2, 3.1.2.22
   Palmitoyl-CoA + H2O -> Palmitate + CoA + H+  (cytosol)
   Genes: sper:EW093_07135
2. Acetyl-Coa C-Acyltransferase, Putative / 3-Ketoacyl-Coa Thiolase, Putative, EC 2.3.1.16, 2.3.1.9
   Butyryl-CoA + Acetyl-CoA <-> 3-Oxohexanoyl-CoA + CoA  (cytosol)
   Genes: gvg:HMPREF0421_21107
Subsystem: Fatty acid elongation

1. O3-Acetyl-L-serine acetate-lyase (adding hydrogen sulfide), EC 2.5.1.47
   Selenide + O-Acetyl-L-serine <-> Selenocysteine + Acetate  (cytosol)
   Genes: pfla:Pflav_073950 or gvg:HMPREF0421_21031
Subsystem: superpathway of seleno-compound metabolism

1. (R)-Prunasin beta-D-glucohydrolase, EC 3.2.1.118
   H2O + (R)-Prunasin <-> Mandelonitrile + ALPHA-D-GLUCOSE  (cytosol)
   Genes: now:GBF35_11770 or noa:BKM31_32915
2. amygdalin beta-glucosidase, EC 3.2.1.117
   (R)-Prunasin + ALPHA-D-GLUCOSE <-> (R)-Amygdalin + H2O  (cytosol)
   Genes: now:GBF35_11770 or noa:BKM31_32915
Subsystem: Cyanoamino acid metabolism

1. Beta-D-Glucosyl-2-Coumarinate Glucohydrolase, EC 3.2.1.21
   beta-D-Glucosyl-2-coumarinate + H2O <-> beta-D-Glucose + 2-Coumarinate  (cytosol)
   Genes: now:GBF35_11770 or noa:BKM31_32915
Subsystem: Phenylpropanoid biosynthesis

1. 3-Ketolactose Hydrolase, EC 3.2.1.23
   3-Ketolactose + H2O <-> 3-Keto-beta-D-galactose + beta-D-Glucose  (cytosol)
   Genes: gvh:HMPREF9231_1385 or tit:Thit_0052 or alus:STSP2_02529 or lrs:PX52LOC_03356
Subsystem: lactose degradation II

1. ALAR, EC 5.1.1.1
   L-Alanine <-> D-Alanine  (cytosol)
   Genes: rrs:RoseRS_2559 or gvg:HMPREF0421_20911 or coa:DR71_1499
2. ALAALAr, EC 6.3.2.4
   ATP + 2 D-Alanine -> ADP + Phosphate + H+ + Ala-Ala  (cytosol)
   Genes: gvh:HMPREF9231_1243
Subsystem: D-Alanine metabolism

1. Glu-Trna(Gln):L-Glutamine Amido-Ligase(Adp-Forming), EC 6.3.5.7
   Glu-tRNA(Gln) + H2O + ATP + L-Glutamine <-> Gln-tRNA(Gln) + ADP + Phosphate + L-Glutamate + H+  (cytosol)
   Genes: gvh:HMPREF9231_1345 or gvg:HMPREF0421_20065 or nac:AQV86_03005 or gvh:HMPREF9231_1346
2. Asp-tRNA(Asn):L-glutamine amido-ligase (ADP-forming), EC 6.3.5.6
   Asn-tRNA(Asn) + ADP + Phosphate + L-Glutamate + 2 H+ <-> Asp-tRNA(Asn) + H2O + ATP + L-Glutamine  (cytosol)
   Genes: gvh:HMPREF9231_1345 or gvg:HMPREF0421_20065 or nac:AQV86_03005 or gvh:HMPREF9231_1346
Subsystem: Aminoacyl-tRNA biosynthesis

1. N-Acetyl-D-galactosaminyl-(N-acetylneuraminyl)-D-galactosyl-D- glucosylceramide N-acetylhexosaminohydrolase, EC 3.2.1.52
   GM2 + H2O <-> N-Acetyl-beta-D-galactosamine + GM3  (cytosol)
   Genes: gdj:Gdia_1396 or acel:acsn021_26320 or air:NCTC12972_01135 or vig:BKP57_05100
Subsystem: Glycosphingolipid biosynthesis - ganglio series

1. Hydroxymethylglutaryl Coa Synthase, Mitochondrial, EC 2.3.3.10, 4.1.3.5
   Acetyl-CoA + Acetoacetyl-CoA + H2O -> HMG-CoA + CoA + H+  (cytosol)
   Genes: gvg:HMPREF0421_21109
Subsystem: Synthesis and degradation of ketone bodies

1. Fumarate Hydratase, EC 4.2.1.2
   L-Malate <-> Fumarate + H2O  (cytosol)
   Genes: ccv:CCV52592_0433
2. Complex_II, EC 1.3.5.1
   Succinate + Q <-> QH2 + Fumarate  (cytosol)
   Genes: gvg:HMPREF0421_20564 or gvh:HMPREF9231_0611
Subsystem: Citrate cycle (TCA cycle)

1. rxn07486, EC 2.7.1.69
   L-Ascorbate + Protein N-pros-phosphohistidine <-> L-Ascorbate 6-phosphate + Protein histidine  (cytosol)
   Genes: gvg:HMPREF0421_20893
Subsystem: Ascorbate and aldarate metabolism

1. Acetyl-Coa C-Acyltransferase, Putative / 3-Ketoacyl-Coa Thiolase, Putative, EC 2.3.1.9
   2 Acetyl-CoA <-> CoA + Acetoacetyl-CoA  (cytosol)
   Genes: gvg:HMPREF0421_21107
2. primary_alcohol:NAD+ oxidoreductase, EC 1.1.1.1, 1.1.1.71
   1-Alcohol + NAD <-> NADH + H+ + RCHO  (cytosol)
   Genes: gvg:HMPREF0421_21285 or gvg:HMPREF0421_20841
Subsystem: Fatty Acid Degradation

1. Phosphoenolpyruvate:glycerone phosphotransferase, EC 2.7.1.121
   Glycerone + Phosphoenolpyruvate -> Pyruvate + Glycerone-phosphate  (cytosol)
   Genes: oan:Oant_4071
Subsystem: glycerol degradation V

1. 4-isopropenyl-7-methyloxepan-2-one lactonohydrolase, EC 3.1.1.83
   (4S,7R)-4-Isopropenyl-7-methyl-2-oxo-oxepanone + H2O -> (3S)-6-Hydroxy-3-isopropenyl-heptanoate + H+  (cytosol)
   Genes: lmoi:VV02_08280
Subsystem: Limonene and pinene degradation

1. epsilon-Caprolactone lactonohydrolase, EC 3.1.1.-, 3.1.1.17
   2-Oxepanone + H2O -> 6-Hydroxyhexanoate + H+  (cytosol)
   Genes: lmoi:VV02_08280
Subsystem: Caprolactam degradation

1. alkanesulfonate, reduced-FMN:oxygen oxidoreductase, EC 1.14.14.5
   Alkanesulfonate + O2 + FMNH2 <-> FMN + RCHO + H2O + Sulfite  (cytosol)
   Genes: pam:PANA_1376
Subsystem: Sulfur metabolism

1. 5-Amino-2-oxopentanoate:2-oxoglutarate aminotransferase, EC 2.6.1.9
   imidazole acetol-phosphate + L-Glutamate <-> L-histidinol-phosphate + 2-Oxoglutarate  (cytosol)
   Genes: gvh:HMPREF9231_0222
Subsystem: Histidine metabolism

1. Reduced Ferredoxin:Acetylene Oxidoreductase (Atp-Hydrolysing), EC 1.18.6.1
   Ethyne + H2O + ATP + H+ + Reducedferredoxin <-> Ethylene + ADP + Phosphate + Oxidizedferredoxin  (cytosol)
   Genes: cyp:PCC8801_1785
2. cis-3-Chloro-2-propene-1-ol:NAD+ oxidoreductase, EC 1.1.1.1
   cis-3-Chloro-2-propene-1-ol + NAD <-> cis-3-Chloroallyl aldehyde + NADH + H+  (cytosol)
   Genes: gvg:HMPREF0421_21285 or gvg:HMPREF0421_20841
Subsystem: Chloroalkane and chloroalkene degradation

1. S-Methyl-5'-Thioadenosine Amidohydrolase, EC 3.5.4.31
   5-Methylthioadenosine + H2O + H+ <-> 5'-Deoxy-5'-methylthioinosine + NH3  (cytosol)
   Genes: mew:MSWAN_0085
Subsystem: S-methyl-5'-thioadenosine degradation III

1. Biotin:CoA ligase (AMP-forming), EC 6.2.1.11, 6.3.4.10, 6.3.4.11
   BIOT + ATP -> Biotinyl-5-AMP + PPi  (cytosol)
   Genes: gvg:HMPREF0421_20364
2. Biotinyl-5'-AMP:apo-[carboxylase] ligase (AMP-forming), EC 6.3.4.10, 6.3.4.11, 6.3.4.15
   Apo-[carboxylase] + Biotinyl-5-AMP <-> Holo-[carboxylase] + AMP + 2 H+  (cytosol)
   Genes: gvg:HMPREF0421_20364
Subsystem: Biotin metabolism

1. 1-deoxy-1-imino-D-erythrose 4-phosphate synthase, EC 2.2.1.1
   Aminofructose 6-phosphate + ribose-5-phosphate <-> Iminoerythrose 4-phosphate + Sedoheptulose7-phosphate  (cytosol)
   Genes: gvg:HMPREF0421_20791 or apv:Apar_0129
Subsystem: Biosynthesis of ansamycins

1. Acrylamidase, EC 3.5.1.4
   Acrylamide + H2O -> Acrylate + NH3  (cytosol)
   Genes: lagg:B0E33_10030
Subsystem: Styrene degradation

1. Indole Acetamide Hydrolase, EC 3.5.1.4
   Indole-3-acetamide + H2O -> Indoleacetate + NH3  (cytosol)
   Genes: lagg:B0E33_10030
2. Acetyl-CoA:aralkylamine N-acetyltransferase, EC 2.3.1.87
   Serotonin + Acetyl-CoA -> N-Acetylserotonin + CoA + H+  (cytosol)
   Genes: sff:FOB90_08355
Subsystem: Tryptophan metabolism

1. D-Ribose Pyranase, EC 5.-.-.-, 5.4.99.-, 5.4.99.62
   Ribose <-> beta-D-Ribofuranose  (cytosol)
   Genes: gvg:HMPREF0421_20201
Subsystem: ribose phosphorylation

1. Udp-N-Acetyl-D-Glucosamine:Undecaprenyl-Phosphate N-Acetyl-D-Glucosamine Phosphotransferase, EC 2.7.8.33
   UDP-N-acetylglucosamine + Undecaprenylphosphate <-> Undecaprenyl diphospho N-acetyl-glucosamine + UMP  (cytosol)
   Genes: gvg:HMPREF0421_20944
Subsystem: enterobacterial common antigen biosynthesis

1. Estrone 3-sulfate sulfohydrolase, EC 3.1.6.1, 3.1.6.2
   Estrone 3-sulfate + H2O -> Estrone + Sulfate + H+  (cytosol)
   Genes: vir:X953_15095
Subsystem: Steroid hormone biosynthesis

1. Adenylyl-Molybdopterin:Molybdate Molybdate Transferase (Amp-Forming), EC 2.10.1.1
   Molybdate + 5'-O-{[({[(5aR,8R,9aR)-2-amino-4-oxo-6-sulfanyl-7-sulfido-3,5,5a,8,9a,10-hexahydro-4H-pyrano[3,2-g]pteridin-8-yl]methoxy}phosphinato)oxy]phosphinato}adenosine + H+ <-> Mo-molybdopterin + H2O + AMP  (cytosol)
   Genes: aai:AARI_04680 or iva:Isova_2221
Subsystem: molybdenum cofactor biosynthesis

1. Alcohol:Nad+ Oxidoreductase, EC 1.1.1.1
   (2-Naphthyl)methanol + NAD <-> 2-Naphthaldehyde + NADH + H+  (cytosol)
   Genes: gvg:HMPREF0421_21285 or gvg:HMPREF0421_20841
2. 1-Hydroxymethylnaphthalene:Nad+ Oxidoreductase, EC 1.1.1.1
   1-Naphthalenemethanol + NAD <-> 1-Naphthaldehyde + NADH + H+  (cytosol)
   Genes: gvg:HMPREF0421_21285 or gvg:HMPREF0421_20841
Subsystem: Naphthalene degradation

1. butanal dehydrogenase, EC 1.2.1.10, 1.2.1.57, 1.2.1.87
   Butanal + NAD + CoA <-> NADH + H+ + Butyryl-CoA  (cytosol)
   Genes: gvg:HMPREF0421_21285
2. 4-Hydroxybutanoate:NAD+ oxidoreductase, EC 1.1.1.61, 1.2.1.16
   4-Oxobutanoate + NADH + H+ <-> 4-Hydroxybutanoate + NAD  (cytosol)
   Genes: gva:HMPREF0424_0561
Subsystem: Butanoate metabolism

1. Retinol Dehydrogenase, EC 1.1.1.1, 1.1.1.105
   Retinol + NAD <-> Retinal + NADH + H+  (cytosol)
   Genes: gvg:HMPREF0421_20841
Subsystem: Retinol metabolism

1. FMN reductase, EC 1.5.1.-, 1.5.1.29, 1.5.1.38
   NADPH + FMN + H+ <-> NADP + FMNH2  (cytosol)
   Genes: gvh:HMPREF9231_0112
Subsystem: Butirosin and neomycin biosynthesis

1. (2S)-2-Amino-4-Deoxychorismate:L-Glutamate Aminotransferase, EC 2.6.1.86
   L-Glutamine + Chorismate <-> 2-amino-2-deoxyisochorismic acid + L-Glutamate  (cytosol)
   Genes: mste:MSTE_00260
Subsystem: phenazine-1-carboxylate biosynthesis

1. Cytosol Aminopeptidase, EC 3.4.11.1, 3.4.11.2, 3.4.11.23
   R-S-Cysteinylglycine + H2O <-> R-S-Alanine + Glycine  (cytosol)
   Genes: gvg:HMPREF0421_21190
2. L-cysteinylglycine dipeptidase, EC 3.4.11.1, 3.4.11.2, 3.4.11.23
   Cys-Gly + H2O <-> Glycine + L-Cysteine  (cytosol)
   Genes: gvg:HMPREF0421_21190
Subsystem: Glutathione metabolism

1. Chloroacetic acid halidohydrolase, EC 3.8.1.2, 3.8.1.3
   Chloroacetic acid + H2O <-> H+ + Cl- + Glycolate  (cytosol)
   Genes: gvh:HMPREF9231_0881
Subsystem: Chlorocyclohexane and chlorobenzene degradation

1. Carbonic acid hydro-lyase, EC 4.2.1.1
   H+ + H2CO3 <-> H2O + CO2  (cytosol)
   Genes: gvg:HMPREF0421_20156
Subsystem: cyanate degradation

1. 1D-myo-Inositol 1-phosphate phosphohydrolase, EC 3.1.3.25
   Inositol 1-phosphate + H2O -> L-Inositol + Phosphate  (cytosol)
   Genes: gvg:HMPREF0421_20796
2. 1D-myo-Inositol 4-phosphate phosphohydrolase, EC 3.1.3.25
   Inositol 4-phosphate + H2O -> Phosphate + L-Inositol  (cytosol)
   Genes: gvg:HMPREF0421_20796
Subsystem: Inositol phosphate metabolism

1. 4,4'-Diapophytoene:Fad Oxidoreductase, EC 1.3.8.2
   Dehydrosqualene -> 4,4'-Diaponeurosporene + 6 H+  (cytosol)
2. 4,4'-Diapophytoene:Fad Oxidoreductase, EC 1.3.8.o
   3 FADH2 + 4,4'-Diaponeurosporene -> 3 FAD + Dehydrosqualene  (cytosol)
Subsystem: Carotenoid biosynthesis

1. Udp-N-Acetyl-D-Mannosamine:N-Acetyl-Beta-D-Glucosaminyldiphosphoundecaprenol Beta-1,4-N-Acetylmannosaminyltransferase, EC 2.4.1.187
   UDP-N-acetyl-D-mannosamine + Undecaprenyl diphospho N-acetyl-glucosamine <-> N-Acetyl-beta-D-mannosaminyl-1,4-N-acetyl-D- glucosaminyldiphosphoundecaprenol + UDP  (cytosol)
Subsystem: poly(ribitol phosphate) wall teichoic acid biosynthesis I (B. subtilis)

1. Anthranilate Hydroxylase, EC 1.14.12.1
   NADH-P-OR-NOP + O2 + 3 H+ + Anthranilate <-> Catechol + NAD(P)+ + CO2 + NH3  (cytosol)
Subsystem: indole-3-acetate degradation

1. rxn41427_c, EC 2.8.1.m
   2 Reduced-ferredoxins + 3 H+ + H2S + L-Aspartate4-semialdehyde <-> 2 Oxidized-ferredoxins + H2O + Homocysteine  (cytosol)
Subsystem: L-methionine biosynthesis IV (archaea)

1. SULFITE-REDUCTASE-FERREDOXIN-RXN, EC 1.8.7.1
   3 H2O + H2S + 6 Oxidized-ferredoxins <-> 6 H+ + Sulfite + 6 Reduced-ferredoxins  (cytosol)
Subsystem: assimilatory sulfate reduction II

1. rxn42091_c
   L-2,4-Diaminobutyrate + 2 N5-formyl-N5-hydroxy-L-ornithine + 11 ATP + L-Glutamate + L-Lysine + L-Arginine + 2 L-Serine + L-Tyrosine + 2 L-Threonine <-> ferribactin + H2O + 11 PPi + 11 AMP + 22 H+  (cytosol)
2. RXN-11126
   2 N5-formyl-N5-hydroxy-L-ornithine + L-Glutamate + L-Lysine + L-Arginine + 2 L-Serine + L-Tyrosine + 2 L-Threonine + L-2,4-Diaminobutyrate <-> ferribactin + 12 H2O  (cytosol)
Subsystem: pyoverdine I biosynthesis

1. rxn45744_c
   (2S)-2,3-bis{[(3R,7R,11R)-3,7,11,15-tetramethylhexadecyl]oxy}propyl phosphate + 16 Oxidized-ferredoxins <-> 2,3-Bis-O-(geranylgeranyl)glycerol 1-phosphate + 16 H+ + 16 Reduced-ferredoxins  (cytosol)
2. rxn46348_c, EC 1.3.1.101
   8 NAD(P)+ + (2S)-2,3-bis{[(3R,7R,11R)-3,7,11,15-tetramethylhexadecyl]oxy}propyl phosphate <-> 8 H+ + 2,3-Bis-O-(geranylgeranyl)glycerol 1-phosphate + 8 NADH-P-OR-NOP  (cytosol)
Subsystem: archaetidylserine and archaetidylethanolamine biosynthesis

1. rxn42436_c, EC 2.6.1.77
   Pyruvate + Hypotaurine <-> 2-sulfinoacetaldehyde + L-Alanine  (cytosol)
2. rxn44232_c
   2-sulfinoacetaldehyde + H2O <-> Acetaldehyde + Sulfite  (cytosol)
Subsystem: hypotaurine degradation

1. rxn46555_c
   3 H2O + Cellotetraose <-> 4 D-Glucose  (cytosol)
Subsystem: cellulose degradation I (cellulosome)

1. squalene synthase, EC 2.5.1.21
   2 Farnesyldiphosphate + NADH-P-OR-NOP <-> 2 PPi + H+ + Supraene + NAD(P)+  (cytosol)
Subsystem: superpathway of ergosterol biosynthesis I

1. RXN-9458.ce
   2 Fe2+ [extracellular] <-> 2 Fe2+ [cytosol]
Subsystem: iron reduction and absorption

1. bifurcating [FeFe] hydrogenase, EC 1.12.1.4
   NAD + 2 H2 + 2 Oxidized-ferredoxins <-> NADH + 3 H+ + 2 Reduced-ferredoxins  (cytosol)
Subsystem: hydrogen production I